HNC47_without_fbc (Kange2014/dGSMEF): Intracellular demand
Organism: an organism or community that the file does not name
7 reactions.
The model file names no subsystems; reactions are grouped by the subsystem or pathway that their identifiers have in BiGG, VMH, KEGG or MetaCyc, so a group may be only a fragment of its pathway.

Boundary reactions, cytosol, leaves the system: P-Cresol; 5'-deoxyribose; Aminoacetaldehyde; S-Adenosyl-4-methylthio-2-oxobutanoate; (2R,4S)-2-methyl-2,3,3,4-tetrahydroxytetrahydrofuran; Oxamate.

Boundary reactions, periplasm, leaves the system: 2 3 2'3' Tetrakis beta hydroxymyristoyl D glucosaminyl 1 6 beta D glucosamine 1 4' bisphosphate.